MetaCyc:pyrimidine deoxyribonucleotides de novo biosynthesis II in an organism or community that the file does not name
Subsystem of Model Exported from COBRA Toolbox (emilpaulitz/PCM), a genome-scale metabolic model of an organism or community that the file does not name. It holds 5 reactions and 1 gene.

1. ATP:dTDP phosphotransferase
   Adenosine 5-triphosphate + H+, proton + dTDP => Adenosine 5-diphosphate + dTTP  (chloroplast)
   Genes: ATBur_0_5G61980

2. ATP:dTDP phosphotransferase (reversible)
   Adenosine 5-diphosphate + dTTP => Adenosine 5-triphosphate + H+, proton + dTDP  (chloroplast)
   Genes: ATBur_0_5G61980

3. dUTP nucleotidohydrolase
   H2O, water + H+, proton + dUTP => Diphosphate, Pyrophosphate + dUMP  (chloroplast)
   Note: Evidence and GPR from Uniprot or BRENDA

4. UTP:formate 2'-oxidoreductase
   Formate + Uridine triphosphate + H+, proton => H2O, water + dUTP + CO2, carbon dioxide  (chloroplast)
   Note: Evidence and GPR from Uniprot or BRENDA

5. dCTP aminohydrolase
   H2O, water + dCTP => 3 H+, proton + dUTP + Ammonia  (chloroplast)
   Note: Evidence and GPR from Uniprot or BRENDA